One subsystem of blankName (saracardoso/Metabolic_Models), a genome-scale metabolic model of Homo sapiens: 19 reactions and 16 genes.

reaction | equation | compartment | EC | gene rule | PMID
MAR03275 | FAD + linoleoyl-CoA -> FADH2 + trans,cis,cis-2,9,12-octadecatrienoyl-CoA | mitochondria | 1.3.8.7, 1.3.8.8, 1.3.8.9, 1.3.99.- | ACADVL or ACADL or ACADM or ACAD9 | 8973539, 10407780, 11356167
MAR03277 | H2O + trans,cis,cis-2,9,12-octadecatrienoyl-CoA -> (3S)-3-hydroxylinoleoyl-CoA | mitochondria | 4.2.1.17 | HADHA and EHHADH and ECHS1 | 9920399, 10407780, 7923814, 9568246
MAR03278 | (3S)-3-hydroxylinoleoyl-CoA + NAD+ -> 3-oxolinoleoyl-CoA + H+ + NADH | mitochondria | 1.1.1.35, 1.1.1.211 | HSD17B10 and HADHA and HADH | 7846063
MAR03279 | 3-oxolinoleoyl-CoA + CoA -> acetyl-CoA + cis,cis-palmito-7,10-dienoyl-CoA | mitochondria | 2.3.1.16, 1.1.1.211 | HADHA and HADHB and ACAA2 | 10407780, 9920399, 7923814, 9568246
MAR03280 | cis,cis-palmito-7,10-dienoyl-CoA + FAD -> FADH2 + trans,cis,cis-2,7,10-hexadecatrienoyl-CoA | mitochondria | 1.3.8.7, 1.3.8.8, 1.3.8.9, 1.3.99.- | ACADVL or ACADL or ACADM or ACAD9 | 8973539, 10407780, 11356167
MAR03281 | H2O + trans,cis,cis-2,7,10-hexadecatrienoyl-CoA -> (3S)-3-hydroxy-cis,cis-palmito-7,10-dienoyl-CoA | mitochondria | 4.2.1.17 | HADHA and EHHADH and ECHS1 | 9920399, 9568246, 7923814, 10407780, 7775433, 10407780
MAR03282 | (3S)-3-hydroxy-cis,cis-palmito-7,10-dienoyl-CoA + NAD+ -> 3-oxo-cis,cis-7,10-hexadecadienoyl-CoA + H+ + NADH | mitochondria | 1.1.1.35, 1.1.1.211 | HSD17B10 and HADHA and HADH | 10407780, 7775433
MAR03283 | 3-oxo-cis,cis-7,10-hexadecadienoyl-CoA + CoA -> acetyl-CoA + cis,cis-myristo-5,8-dienoyl-CoA | mitochondria | 2.3.1.16, 1.1.1.211 | HADHA and HADHB and ACAA2 | 10407780, 9568246, 7923814, 9920399, 7775433, 10407780
MAR03284 | cis,cis-myristo-5,8-dienoyl-CoA + FAD -> FADH2 + trans-2-cis,cis-5,8-tetradecatrienoyl-CoA | mitochondria | 1.3.8.7, 1.3.8.8, 1.3.8.9, 1.3.99.- | ACADVL or ACADL or ACADM or ACAD9 | 8973539, 10407780, 11356167
MAR03285 | H2O + trans-2-cis,cis-5,8-tetradecatrienoyl-CoA -> 3(S)-hydroxy-(5Z,8Z)-tetradecadienoyl-CoA | mitochondria | 4.2.1.17 | HADHA and EHHADH and ECHS1 | -
MAR03286 | 3(S)-hydroxy-(5Z,8Z)-tetradecadienoyl-CoA + NAD+ -> 3-oxo-cis,cis-5,8-tetradecadienoyl-CoA + H+ + NADH | mitochondria | 1.1.1.35, 1.1.1.211 | HSD17B10 and HADHA and HADH | -
MAR03287 | 3-oxo-cis,cis-5,8-tetradecadienoyl-CoA + CoA -> acetyl-CoA + cis,cis-3,6-dodecadienoyl-CoA | mitochondria | 2.3.1.16, 1.1.1.211 | HADHA and HADHB and ACAA2 | -
MAR03288 | cis,cis-3,6-dodecadienoyl-CoA -> trans,cis-lauro-2,6-dienoyl-CoA | mitochondria | 5.3.3.8, 5.3.3.- | ECH1 or ECI1 or ECI2 or EHHADH | 10407780
MAR03290 | H2O + trans,cis-lauro-2,6-dienoyl-CoA -> (3S)-3-hydroxydodec-cis-6-enoyl-CoA | mitochondria | 4.2.1.17 | HADHA and EHHADH and ECHS1 | 9920399, 10407780, 7923814, 9568246
MAR03292 | (3S)-3-hydroxydodec-cis-6-enoyl-CoA + NAD+ -> 3-oxolaur-6-cis-enoyl-CoA + H+ + NADH | mitochondria | 1.1.1.35, 1.1.1.211 | HSD17B10 and HADHA and HADH | -
MAR03293 | 3-oxolaur-6-cis-enoyl-CoA + CoA -> 4-cis-decenoyl-CoA + acetyl-CoA | mitochondria | 2.3.1.16, 1.1.1.211 | HADHA and HADHB and ACAA2 | 7923814, 9920399, 10407780, 9568246
MAR03294 | 4-cis-decenoyl-CoA + FAD -> 2-trans-4-cis-decadienoyl-CoA + FADH2 | mitochondria | 1.3.8.7, 1.3.8.8, 1.3.8.9, 1.3.99.- | ACADVL or ACADL or ACADM or ACAD9 | 8973539, 10407780, 11356167
MAR03296 | 2-trans-4-cis-decadienoyl-CoA + H+ + NADH -> NAD+ + trans-3-decenoyl-CoA | mitochondria | 1.3.1.34 | DECR1 or DECR2 | 7775433, 11356164 Closed in the default model.
MAR03298 | (2E)-decenoyl-CoA <-> trans-3-decenoyl-CoA | mitochondria | 5.3.3.8 | ECI1 or ECI2 | 11356164, 7775433

Subsystem: Beta oxidation of di-unsaturated fatty acids (n-6) (mitochondrial)